beta-Alanine metabolism in Parageobacillus toebii
Subsystem of Parageobacillus_toebii_MAG_03__testmultiplegenomes_RAST_fbamodel_SEED_model (TheMEMOLab/SalmonMicrobialGenomeAtlas_SMGA), a genome-scale metabolic model of Parageobacillus toebii. It holds 3 reactions and 5 genes.
The model file names no subsystems; reactions are grouped by the subsystem or pathway that their identifiers have in BiGG, VMH, KEGG or MetaCyc, so a group may be only a fragment of its pathway.

reaction | equation | compartment | EC | gene rule | PMID
rxn00346_c0: L aspartate 1 carboxy lyase beta alanine forming | L-Aspartate + H+ → CO2 + beta-Alanine | cytosol_0 | 4.1.1.11, 4.1.1.15 | Parageobacillus_toebii_MAG_03__testmultiplegenomes.RAST.CDS.2793 | -
rxn00653_c0: 3 aminopropanal NAD plus oxidoreductase | NADH + 2 H+ + beta-Alanine ⇌ H2O + NAD + 3-Aminopropanal | cytosol_0 | 1.2.1.-, 1.2.1.19, 1.2.1.3 | Parageobacillus_toebii_MAG_03__testmultiplegenomes.RAST.CDS.1074 or Parageobacillus_toebii_MAG_03__testmultiplegenomes.RAST.CDS.1857 or Parageobacillus_toebii_MAG_03__testmultiplegenomes.RAST.CDS.80 | -
rxn01791_c0: Pantoate beta alanine ligase AMP forming | ATP + beta-Alanine + Pantoate → PPi + AMP + 2 H+ + PAN | cytosol_0 | 6.3.2.1 | Parageobacillus_toebii_MAG_03__testmultiplegenomes.RAST.CDS.2792 | -